# Bacterial secretion system - Cellulomonas sp. JZ18
KEGG pathway cej03070
Organism: Cellulomonas sp. JZ18 (Prokaryotes > Bacteria > Actinomycetota > Cellulomonas)
Genes are placed on KEGG's reference pathway by orthology. The organism may not use every step.
Only part of this genome's gene assignments is listed here.
Class: Environmental Information Processing > Membrane transport

[Genes]
secE (GC089_04500): preprotein translocase subunit SecE [K03073]
secG (GC089_08340): preprotein translocase subunit SecG [K03075]
secY (GC089_04715): preprotein translocase subunit SecY [K03076]
GC089_11150: signal recognition particle protein [K03106; EC 3.6.5.4]
ftsY (GC089_11170): signal recognition particle-docking protein FtsY [K03110]
tatA (GC089_08970): sec-independent protein translocase protein TatA [K03116]
tatC (GC089_08965): sec-independent protein translocase protein TatC [K03118]
yajC (GC089_09325): preprotein translocase subunit YajC [K03210]
yidC (GC089_18275): membrane protein insertase YidC [K03217]
